Pathway: Purine metabolism - Mycoplasma leachii 99/014/6
KEGG pathway mlh00230
Organism: Mycoplasma leachii 99/014/6 (Prokaryotes > Bacteria > Mycoplasmatota > Mycoplasma)
The steps and any description are KEGG's general ones. This genome's genes are matched to them by orthology.
Class: Metabolism > Nucleotide metabolism

Reactions
- Inosine <=> Hypoxanthine. Inosine + Orthophosphate <=> Hypoxanthine + alpha-D-Ribose 1-phosphate (R01863, EC 2.4.2.1). Catalysed by purine-nucleoside phosphorylase: MLEA_009170.
- AMP <=> ADP. ATP + AMP <=> 2 ADP (R00127, EC 2.7.4.3). Catalysed by adenylate kinase: adk (MLEA_006540).
- GMP <=> GDP. ATP + GMP <=> ADP + GDP (R00332, EC 2.7.4.8). Catalysed by guanylate kinase: gmk (MLEA_004540).
- Guanosine <=> Guanine. Guanosine + Orthophosphate <=> Guanine + alpha-D-Ribose 1-phosphate (R02147, EC 2.4.2.1). Catalysed by purine-nucleoside phosphorylase: MLEA_009170.
- D-Ribose 5-phosphate => 5-Phospho-alpha-D-ribose 1-diphosphate. ATP + D-Ribose 5-phosphate <=> AMP + 5-Phospho-alpha-D-ribose 1-diphosphate (R01049, EC 2.7.6.1). Catalysed by ribose-phosphate pyrophosphokinase: prs (MLEA_001130).
- 1-(5'-Phosphoribosyl)-5-amino-4-imidazolecarboxamide <=> 5-Amino-4-imidazolecarboxyamide. 1-(5'-Phosphoribosyl)-5-amino-4-imidazolecarboxamide + Diphosphate <=> 5-Amino-4-imidazolecarboxyamide + 5-Phospho-alpha-D-ribose 1-diphosphate (R04378, EC 2.4.2.7). Catalysed by adenine phosphoribosyltransferase: apt (MLEA_003130).
- Hypoxanthine => IMP. IMP + Diphosphate <=> Hypoxanthine + 5-Phospho-alpha-D-ribose 1-diphosphate (R01132, EC 2.4.2.8). Catalysed by hypoxanthine phosphoribosyltransferase: hpt (MLEA_004680).
- Adenine <=> Deoxyadenosine. Deoxyadenosine + Orthophosphate <=> Adenine + 2-Deoxy-D-ribose 1-phosphate (R02557, EC 2.4.2.1). Catalysed by purine-nucleoside phosphorylase: MLEA_009170.
- Deoxyadenosine => dAMP. ATP + Deoxyadenosine <=> ADP + dAMP (R02089, EC 2.7.1.76). Catalysed by deoxyadenosine/deoxycytidine kinase: MLEA_007610.
- dAMP <=> dADP. ATP + dAMP <=> ADP + dADP (R01547, EC 2.7.4.3). Catalysed by adenylate kinase: adk.
- Deoxyinosine <=> Hypoxanthine. Deoxyinosine + Orthophosphate <=> Hypoxanthine + 2-Deoxy-D-ribose 1-phosphate (R02748, EC 2.4.2.1). Catalysed by purine-nucleoside phosphorylase: MLEA_009170.
- AMP <=> Adenine. AMP + Diphosphate <=> Adenine + 5-Phospho-alpha-D-ribose 1-diphosphate (R00190, EC 2.4.2.7). Catalysed by adenine phosphoribosyltransferase: apt.
- Adenosine <=> Adenine. Adenosine + Orthophosphate <=> Adenine + alpha-D-Ribose 1-phosphate (R01561, EC 2.4.2.1). Catalysed by purine-nucleoside phosphorylase: MLEA_009170.
- Xanthine => Xanthosine 5'-phosphate. Xanthosine 5'-phosphate + Diphosphate <=> Xanthine + 5-Phospho-alpha-D-ribose 1-diphosphate (R02142, EC 2.4.2.8). Catalysed by hypoxanthine phosphoribosyltransferase: hpt.
- Xanthosine <=> Xanthine. Xanthosine + Orthophosphate <=> Xanthine + alpha-D-Ribose 1-phosphate (R02297, EC 2.4.2.1). Catalysed by purine-nucleoside phosphorylase: MLEA_009170.
- Carbamoyl phosphate => HCO3- + Ammonia. ATP + Ammonia + HCO3- <=> ADP + Carbamoyl phosphate + H2O (R00150, EC 2.7.2.2). Catalysed by carbamate kinase: arcC (MLEA_006270).
- ADP => dADP. dADP + Thioredoxin disulfide + H2O <=> Thioredoxin + ADP (R02017, EC 1.17.4.1). Catalysed by ribonucleoside-diphosphate reductase alpha chain: nrdE (MLEA_001120); ribonucleoside-diphosphate reductase beta chain: nrdF (MLEA_001100).
- Guanine => GMP. GMP + Diphosphate <=> Guanine + 5-Phospho-alpha-D-ribose 1-diphosphate (R01229, EC 2.4.2.8). Catalysed by hypoxanthine phosphoribosyltransferase: hpt.
- GDP => dGDP. dGDP + Thioredoxin disulfide + H2O <=> GDP + Thioredoxin (R02019, EC 1.17.4.1). Catalysed by ribonucleoside-diphosphate reductase alpha chain: nrdE; ribonucleoside-diphosphate reductase beta chain: nrdF.
- dGTP => dGMP. dGTP + H2O <=> dGMP + Diphosphate (R01855, EC 3.6.1.-). Catalysed by XTP/dITP diphosphohydrolase: MLEA_001780.
- dGMP <=> dGDP. ATP + dGMP <=> ADP + dGDP (R02090, EC 2.7.4.8). Catalysed by guanylate kinase: gmk.
- dZMP => dZDP. dZMP + ATP <=> dZDP + ADP (R12852, EC 2.7.4.8). Catalysed by guanylate kinase: gmk.
- Deoxyguanosine <=> Guanine. Deoxyguanosine + Orthophosphate <=> Guanine + 2-Deoxy-D-ribose 1-phosphate (R01969, EC 2.4.2.1). Catalysed by purine-nucleoside phosphorylase: MLEA_009170.
- GTP => Guanosine 3'-diphosphate 5'-triphosphate. ATP + GTP <=> AMP + Guanosine 3'-diphosphate 5'-triphosphate (R00429, EC 2.7.6.5). Catalysed by GTP diphosphokinase / guanosine-3',5'-bis(diphosphate) 3'-diphosphatase: MLEA_003120.
- Guanosine 3',5'-bis(diphosphate) <=> GDP. Guanosine 3',5'-bis(diphosphate) + H2O <=> GDP + Diphosphate (R00336, EC 3.1.7.2). Catalysed by GTP diphosphokinase / guanosine-3',5'-bis(diphosphate) 3'-diphosphatase: MLEA_003120.
- ITP => IMP. ITP + H2O <=> IMP + Diphosphate (R00720, EC 3.6.1.66). Catalysed by XTP/dITP diphosphohydrolase: MLEA_001780.
- alpha-D-Ribose 1-phosphate <=> D-Ribose 5-phosphate (R01057, EC 5.4.2.2). Catalysed by phosphoglucomutase: MLEA_007460.
- XTP => Xanthosine 5'-phosphate. XTP + H2O <=> Xanthosine 5'-phosphate + Diphosphate (R02720, EC 3.6.1.66). Catalysed by XTP/dITP diphosphohydrolase: MLEA_001780.
- dITP => 2'-Deoxyinosine 5'-phosphate. dITP + H2O <=> 2'-Deoxyinosine 5'-phosphate + Diphosphate (R03531, EC 3.6.1.66). Catalysed by XTP/dITP diphosphohydrolase: MLEA_001780.
- 2',3'-Cyclic AMP => 3'-AMP. 2',3'-Cyclic AMP + H2O <=> 3'-AMP (R03537, EC 3.1.4.16). Catalysed by 2',3'-cyclic-nucleotide 2'-phosphodiesterase: MLEA_002930.
- 2',3'-Cyclic GMP => Guanosine 3'-phosphate. 2',3'-Cyclic GMP + H2O <=> Guanosine 3'-phosphate (R05135, EC 3.1.4.16). Catalysed by 2',3'-cyclic-nucleotide 2'-phosphodiesterase: MLEA_002930.

Modules complete in this genome
- PRPP biosynthesis, ribose-5P => PRPP (M00005)
